De Novo Triacylglycerol Biosynthesis TG(20:1(11Z)/22:5(7Z,10Z,13Z,16Z,19Z)/18:2(9Z,12Z)) (PW138075)

Organism: Mus musculus
Category: Metabolic
Propagated by homology from PW023841

Summary
A triglyceride (TG, triacylglycerol, TAG, or triacylglyceride) is an ester derived from glycerol and three fatty acids. Triglycerides are the main constituents of body fat in humans and other animals, as well as vegetable fat. They are also present in the blood to enable the bidirectional transference of adipose fat and blood glucose from the liver, and are a major component of human skin oils. (Wikipedia) De novo biosynthesis of triglycerides is also known as the phosphatidic acid pathway, and it is mainly associated with the liver and adipose tissue. All membrane-localized enzymes are coloured dark green in the image. First, dihydroxyacetone phosphate (or glycerone phosphate) from glycolysis is used by the cytosolic enzyme glycerol-3-phosphate dehydrogenase [NAD(+)] to synthesize sn-glycerol 3-phosphate. Second, the mitochondrial outer membrane enzyme glycerol-3-phosphate acyltransferase esterifies an acyl-group to the sn-1 position of sn-glycerol 3-phosphate to form 1-acyl-sn-glycerol 3-phosphate (lysophosphatidic acid or LPA). The next three steps are localized to the endoplasmic reticulum membrane. The enzyme 1-acyl-sn-glycerol-3-phosphate acyltransferase converts LPA into phosphatidic acid (1,2-diacyl-sn-glycerol 3-phosphate) by esterifying an acyl-group to the sn-2 position of the glycerol backbone. Next, magnesium-dependent phosphatidate phosphatase catalyzes the conversion of phosphatidic acid into diacylglycerol. Last, the enzyme diacylglycerol O-acyltransferase synthesizes triacylglycerol from diacylglycerol and a fatty acyl-CoA.

Reactions among these elements
1. Dihydroxyacetone phosphate + NADH => Glycerol 3-phosphate + NAD; catalyst: Glycerol-3-phosphate dehydrogenase [NAD(+)], cytoplasmic (Gpd1)
2. Gondoyl-CoA + Glycerol 3-phosphate => Coenzyme A + LysoPA(20:1(11Z)/0:0); catalyst: Glycerol-3-phosphate acyltransferase (Gpam)
3. LysoPA(20:1(11Z)/0:0) + Clupanodonoyl-CoA => Coenzyme A + PA(20:1(11Z)/22:5(7Z,10Z,13Z,16Z,19Z)); catalyst: 1-Acyl-sn-glycerol-3-phosphate acyltransferase (Agpat2)
4. PA(20:1(11Z)/22:5(7Z,10Z,13Z,16Z,19Z)) + Water => DG(20:1(11Z)/22:5(7Z,10Z,13Z,16Z,19Z)/0:0) + Phosphate; catalyst: Phosphatidate phosphatase (Lpin1)
5. DG(20:1(11Z)/22:5(7Z,10Z,13Z,16Z,19Z)/0:0) + Linoleoyl-CoA => TG(20:1(11Z)/22:5(7Z,10Z,13Z,16Z,19Z)/18:2(9Z,12Z)) + Coenzyme A; catalyst: Diacylglycerol O-acyltransferase

Proteins
Glycerol-3-phosphate dehydrogenase [NAD(+)], cytoplasmic (Gpd1, P13707); Glycerol-3-phosphate dehydrogenase [NAD(+)], cytoplasmic (Gpd1, Q5DTS5); Glycerol-3-phosphate acyltransferase; 1-acyl-sn-glycerol-3-phosphate acyltransferase

Genes in the diagram
Gpam, Agpat1, Lpin1, Dgat1

Metabolites
Clupanodonoyl-CoA; Coenzyme A; DG(20:1(11Z)/22:5(7Z,10Z,13Z,16Z,19Z)/0:0); Dihydroxyacetone phosphate; Glycerol 3-phosphate; Gondoyl-CoA; Hydrogen Ion; Linoleoyl-CoA; LysoPA(20:1(11Z)/0:0); NAD; NADH; PA(20:1(11Z)/22:5(7Z,10Z,13Z,16Z,19Z)); Phosphate; TG(20:1(11Z)/22:5(7Z,10Z,13Z,16Z,19Z)/18:2(9Z,12Z)); Water